One subsystem of Lactobacillus taiwanensis strain 609h (Tjmoutinho/Lactobacillus), a genome-scale metabolic model of Lactobacillus taiwanensis: 6 reactions and 7 genes.
The model file names no subsystems; reactions are grouped by the subsystem or pathway that their identifiers have in BiGG, VMH, KEGG or MetaCyc, so a group may be only a fragment of its pathway.

- ATP + L-Fucose <=> ADP + H+ + L-Fucose 1-phosphate in the cytosol. ATP:6-deoxy-L-galactose 1-phosphotransferase (EC 2.7.1.52), encoded by 508451_._6_._peg_._577.
- ATP + D-Fructose <=> ADP + H+ + D-fructose-1-phosphate in the cytosol. ATP:D-fructose 1-phosphotransferase (EC 2.7.1.3), encoded by 508451_._6_._peg_._1110.
- ATP + D-fructose-1-phosphate <=> ADP + H+ + D-fructose-1,6-bisphosphate in the cytosol. ATP:D-fructose-1-phosphate 6-phosphotransferase (EC 2.7.1.56), encoded by 508451_._6_._peg_._577 or 508451_._6_._peg_._1384.
- D-fructose-1-phosphate <=> Glycerone-phosphate + D-Glyceraldehyde in the cytosol. D-Fructose 1-phosphate D-glyceraldehyde-3-phosphate-lyase (EC 4.1.2.13), encoded by 508451_._6_._peg_._11.
- L-Rhamnulose 1-phosphate <=> Glycerone-phosphate + L-Lactaldehyde in the cytosol. L-Rhamnulose-1-phosphate lactaldehyde-lyase (EC 4.1.2.19), encoded by 508451_._6_._peg_._1235.
- ATP + D-Glyceraldehyde <=> ADP + H+ + Glyceraldehyde3-phosphate in the cytosol. ATP:D-glyceraldehyde 3-phosphotransferase (EC 2.7.1.28), encoded by 508451_._6_._peg_._1948 or 508451_._6_._peg_._1949.

Subsystem: Fructose and mannose metabolism